One subsystem of AGORA2 Bacteroides nov ERR2221405, a genome-scale metabolic model of Bacteroides nov ERR2221405, version 2.01: 18 reactions and 4 genes.

- L-alanyl-L-aspartate + Water <=> L-alanine + L-aspartate in the cytosol. Hydrolysis of L-alanyl-L-aspartate (EC 3.4.11.23), encoded by (ERR2221405.contigs.RAST.CDS.2311 or ERR2221405.contigs.RAST.CDS.1883) or (ERR2221405.contigs.RAST.CDS.3692 or ERR2221405.contigs.RAST.CDS.4735).
- L-alanyl-L-glutamine + Water <=> L-alanine + L-glutamine in the cytosol. Hydrolysis of L-alanyl-L-glutamine (EC 3.4.11.23), encoded by (ERR2221405.contigs.RAST.CDS.2311 or ERR2221405.contigs.RAST.CDS.1883) or (ERR2221405.contigs.RAST.CDS.3692 or ERR2221405.contigs.RAST.CDS.4735).
- L-alanyl-L-glutamate + Water <=> L-alanine + L-glutamate in the cytosol. Hydrolysis of L-alanyl-L-glutamate (EC 3.4.11.23), encoded by (ERR2221405.contigs.RAST.CDS.2311 or ERR2221405.contigs.RAST.CDS.1883) or (ERR2221405.contigs.RAST.CDS.4735 or ERR2221405.contigs.RAST.CDS.3692).
- L-alanylglycine + Water <=> L-alanine + Glycine in the cytosol. Hydrolysis of L-alanylglycine (EC 3.4.11.23), encoded by (ERR2221405.contigs.RAST.CDS.2311 or ERR2221405.contigs.RAST.CDS.1883) or (ERR2221405.contigs.RAST.CDS.4735 or ERR2221405.contigs.RAST.CDS.3692).
- L-alanyl-L-histidine + Water <=> L-alanine + L-histidine in the cytosol. Hydrolysis of L-alanyl-L-histidine (EC 3.4.11.23), encoded by (ERR2221405.contigs.RAST.CDS.1883 or ERR2221405.contigs.RAST.CDS.2311) or (ERR2221405.contigs.RAST.CDS.4735 or ERR2221405.contigs.RAST.CDS.3692).
- L-alanyl-L-leucine + Water <=> L-alanine + L-leucine in the cytosol. Hydrolysis of L-alanyl-L-leucine (EC 3.4.11.23), encoded by (ERR2221405.contigs.RAST.CDS.2311 or ERR2221405.contigs.RAST.CDS.1883) or (ERR2221405.contigs.RAST.CDS.4735 or ERR2221405.contigs.RAST.CDS.3692).
- L-alanyl-L-threonine + Water <=> L-alanine + L-threonine in the cytosol. Hydrolysis of L-alanyl-L-threonine (EC 3.4.11.23), encoded by (ERR2221405.contigs.RAST.CDS.2311 or ERR2221405.contigs.RAST.CDS.1883) or (ERR2221405.contigs.RAST.CDS.4735 or ERR2221405.contigs.RAST.CDS.3692).
- Water + L-methionyl-L-alanine <=> L-alanine + L-methionine in the cytosol. Hydrolysis of L-methionyl-L-alanine (EC 3.4.11.23), encoded by (ERR2221405.contigs.RAST.CDS.2311 or ERR2221405.contigs.RAST.CDS.1883) or (ERR2221405.contigs.RAST.CDS.3692 or ERR2221405.contigs.RAST.CDS.4735).
- Glycyl-L-methionine + Water <=> Glycine + L-methionine in the cytosol. Hydrolysis of Glycyl-L-methionine (EC 3.4.11.23), encoded by (ERR2221405.contigs.RAST.CDS.1883 or ERR2221405.contigs.RAST.CDS.2311) or (ERR2221405.contigs.RAST.CDS.4735 or ERR2221405.contigs.RAST.CDS.3692).
- Glycyl-L-asparagine + Water <=> L-asparagine + Glycine in the cytosol. Hydrolysis of Glycyl-L-asparagine (EC 3.4.11.23), encoded by (ERR2221405.contigs.RAST.CDS.1883 or ERR2221405.contigs.RAST.CDS.2311) or (ERR2221405.contigs.RAST.CDS.4735 or ERR2221405.contigs.RAST.CDS.3692).
- Glycyl-L-aspartate + Water <=> L-aspartate + Glycine in the cytosol. Hydrolysis of Glycyl-L-aspartate (EC 3.4.11.23), encoded by (ERR2221405.contigs.RAST.CDS.1883 or ERR2221405.contigs.RAST.CDS.2311) or (ERR2221405.contigs.RAST.CDS.3692 or ERR2221405.contigs.RAST.CDS.4735).
- Glycyl-L-glutamine + Water <=> L-glutamine + Glycine in the cytosol. Hydrolysis of Glycyl-L-glutamine (EC 3.4.11.23), encoded by (ERR2221405.contigs.RAST.CDS.1883 or ERR2221405.contigs.RAST.CDS.2311) or (ERR2221405.contigs.RAST.CDS.4735 or ERR2221405.contigs.RAST.CDS.3692).
- Glycyl-L-glutamate + Water <=> L-glutamate + Glycine in the cytosol. Hydrolysis of Glycyl-L-glutamate (EC 3.4.11.23), encoded by (ERR2221405.contigs.RAST.CDS.2311 or ERR2221405.contigs.RAST.CDS.1883) or (ERR2221405.contigs.RAST.CDS.3692 or ERR2221405.contigs.RAST.CDS.4735).
- Glycylleucine + Water <=> Glycine + L-leucine in the cytosol. Hydrolysis of Glycylleucine (EC 3.4.11.2), encoded by (ERR2221405.contigs.RAST.CDS.2311 or ERR2221405.contigs.RAST.CDS.1883) or (ERR2221405.contigs.RAST.CDS.4735 or ERR2221405.contigs.RAST.CDS.3692).
- Glycylphenylalanine + Water <=> Glycine + L-phenylalanine in the cytosol. Hydrolysis of Glycylphenylalanine (EC 3.4.11.2), encoded by (ERR2221405.contigs.RAST.CDS.2311 or ERR2221405.contigs.RAST.CDS.1883) or (ERR2221405.contigs.RAST.CDS.3692 or ERR2221405.contigs.RAST.CDS.4735).
- Glycylproline + Water <=> Glycine + L-proline in the cytosol. Hydrolysis of Prolylglycine (EC 3.4.13.18), encoded by (ERR2221405.contigs.RAST.CDS.1883 or ERR2221405.contigs.RAST.CDS.2311) or (ERR2221405.contigs.RAST.CDS.4735 or ERR2221405.contigs.RAST.CDS.3692).
- Glycyl-L-tyrosine + Water <=> Glycine + L-tyrosine in the cytosol. Hydrolysis of Glycyl-L-tyrosine (EC 3.4.11.23), encoded by (ERR2221405.contigs.RAST.CDS.2311 or ERR2221405.contigs.RAST.CDS.1883) or (ERR2221405.contigs.RAST.CDS.3692 or ERR2221405.contigs.RAST.CDS.4735).
- Gly-Cys + Water => L-cysteine + Glycine in the cytosol. Gly-Cys aminopeptidase, encoded by (ERR2221405.contigs.RAST.CDS.2311 or ERR2221405.contigs.RAST.CDS.1883) or (ERR2221405.contigs.RAST.CDS.4735 or ERR2221405.contigs.RAST.CDS.3692).

Genes: ERR2221405.contigs.RAST.CDS.2311, ERR2221405.contigs.RAST.CDS.1883, ERR2221405.contigs.RAST.CDS.3692, ERR2221405.contigs.RAST.CDS.4735

Subsystem: Peptide metabolism